Exchange and demand reactions in Enterobacter ludwigii
Subsystem of 299767.18 (emmamglass/ProbioticsAndWomensHealth), a genome-scale metabolic model of Enterobacter ludwigii. It holds 42 reactions.

Boundary reactions, extracellular, both ways: Malonate; L-Phenylalanine; Mn2+; L-Methionine; Ca2+; BIOT; Cl-; 5-Hydroxy-2-oxo-4-ureido-2,5-dihydro-1H-imidazole-5-carboxylate; Phosphate; Thiamin; L-Leucine; Mg; Pyridoxol; Riboflavin; Co2+; K+; Fe2+; Na+; Choline; L-Tyrosine; L-Tryptophan; PAN; H+; H2O; L-Alanine; L-Arginine; L-Asparagine; L-Aspartate; L-Cysteine; L-Glutamine; L-Glutamate; Glycine; L-Histidine; L-Isoleucine; L-Lysine; L-Proline; L-Serine; L-Threonine; L-Valine; D-Glucose; Folate.

Boundary reactions, cytosol, leaves the system: Biomass.